superpathway of pterocarpan biosynthesis (via daidzein) in an organism or community that the file does not name
Subsystem of soybeangeorge (diCenzo-Lab/011_2023_Soybean_FBA), a genome-scale metabolic model of an organism or community that the file does not name. It holds 10 reactions and 27 genes.
The model file names no subsystems; reactions are grouped by the subsystem or pathway that their identifiers have in BiGG, VMH, KEGG or MetaCyc, so a group may be only a fragment of its pathway.

1. formononetin,NADPH:oxygen oxidoreductase (2'-hydroxylating) (R_RXN-4501_c)
   H+ + NADPH + oxygen + daidzein → NADP+ + H2O + 2'-hydroxydaidzein  (cytosol)

2. 2'-hydroxy-2,3-dihydrodaidzein:NADP+ 2-oxidoreductase (R_RXN-4502_c)
   H+ + NADPH + 2'-hydroxydaidzein → NADP+ + 2'-hydroxydihydrodaidzein  (cytosol)

3. (6aR,11aR)-3,9-dihydroxypterocarpan:NADP+ 2'-oxidoreductase (R_RXN-4504_c)
   H+ + NADPH + 2'-hydroxydihydrodaidzein → NADP+ + (3R)-3-(2,4-dihydroxyphenyl)-3,4-dihydro-2H-1-benzopyran-4,7-diol  (cytosol)

4. R_RXN-13699_c
   (3R)-3-(2,4-dihydroxyphenyl)-3,4-dihydro-2H-1-benzopyran-4,7-diol → H2O + (6aR,11aR)-3,9-dihydroxypterocarpan  (cytosol)

5. (6aR,11aR)-3,9-dihydroxypterocarpan,NADPH:oxygen oxidoreductase (R_RXN-4505_c)
   H+ + NADPH + oxygen + (6aR,11aR)-3,9-dihydroxypterocarpan → NADP+ + H2O + (-)-glycinol  (cytosol)
   Genes: GN7V-42159 or GN7V-45101 or GN7V-45706 or GN7V-46126 or GN7V-48091 or GN7V-49779 or GN7V-52264 or GN7V-53218 or GN7V-55111 or GN7V-55352 or GN7V-55454 or GN7V-56858 or GN7V-61204 or G-5681

6. dimethylallyl-diphosphate:(6aS,11aS)-3,6a,9-trihydroxypterocarpan (R_RXN-4509_c)
   CPD-4211 c + (-)-glycinol → diphosphate + (6αS,11αS)-4-dimethylallyl-3,6α,9-trihydroxypterocarpan  (cytosol)
   Genes: GN7V-64457 or GN7V-52166 or GN7V-60637 or GN7V-45429 or GN7V-62971 or GN7V-56251 or GN7V-55618 or GN7V-48984 or GN7V-63376 or GN7V-40741 or GN7V-52709 or GN7V-64934 or GN7V-65184

7. 4-dimethylallyl-(6aS,11aS)-3,6a,9-trihydroxypterocarpan,NADPH:oxygen (R_RXN-4511_c)
   H+ + NADPH + oxygen + (6αS,11αS)-4-dimethylallyl-3,6α,9-trihydroxypterocarpan → NADP+ + 2 H2O + glyceollin I  (cytosol)

8. dimethylallyl-diphosphate:(6aS,11aS)-3,6a,9-trihydroxypterocarpan (R_RXN-4510_c)
   CPD-4211 c + (-)-glycinol → diphosphate + (6αS,11αS)-2-dimethylallyl-3,6α,9-trihydroxypterocarpan  (cytosol)
   Genes: GN7V-64457 or GN7V-52166 or GN7V-60637 or GN7V-45429 or GN7V-62971 or GN7V-56251 or GN7V-55618 or GN7V-48984 or GN7V-63376 or GN7V-40741 or GN7V-52709 or GN7V-64934 or GN7V-65184

9. 2-dimethylallyl-(6aS,11aS)-3,6a,9-trihydroxypterocarpan,NADPH:oxygen (R_RXN-4512_c)
   H+ + NADPH + oxygen + (6αS,11αS)-2-dimethylallyl-3,6α,9-trihydroxypterocarpan → NADP+ + 2 H2O + glyceollin II  (cytosol)

10. 2-dimethylallyl-(6aS,11aS)-3,6a,9-trihydroxypterocarpan,NADPH:oxygen (R_RXN-4513_c)
   H+ + NADPH + oxygen + (6αS,11αS)-2-dimethylallyl-3,6α,9-trihydroxypterocarpan → NADP+ + 2 H2O + glyceollin III  (cytosol)